SRR9220674.asm1 (Gibbons-Lab/2021_microbiome_course_data): Tyrosine, Tryptophan, and Phenylalanine Metabolism
Organism: an organism or community that the file does not name
20 reactions and 19 genes.
The model file names no subsystems; reactions are grouped by the subsystem or pathway that their identifiers have in BiGG, VMH, KEGG or MetaCyc, so a group may be only a fragment of its pathway.

- H2O + 2 Phenylacetamide → Ammonium + Phenylacetic acid in the cytosol. Amidase (EC 3.5.1.11, 3.5.1.4), encoded by k141_82_15.
- D-Erythrose 4-phosphate + H2O + Phosphoenolpyruvate → 2-Dehydro-3-deoxy-D-arabino-heptonate 7-phosphate + Phosphate in the cytosol. 3-deoxy-D-arabino-heptulosonate 7-phosphate synthetase (EC 2.5.1.54), encoded by k141_25_22 or k141_63_11.
- 2-Dehydro-3-deoxy-D-arabino-heptonate 7-phosphate → 3-Dehydroquinate + Phosphate in the cytosol. 3-dehydroquinate synthase (EC 4.2.3.4), encoded by k141_63_9.
- 3-Dehydroquinate → 3-Dehydroshikimate + H2O in the cytosol. 3-dehydroquinate dehydratase, irreversible (EC 4.2.1.10), encoded by k141_52_13 or k141_63_4 or k141_63_9.
- 3-Dehydroshikimate + H+ + NADPH ⇌ NADP+ + Shikimate in the cytosol. Shikimate dehydrogenase (EC 1.1.1.25, 1.1.1.282), encoded by k141_63_5 or k141_63_9.
- ATP + Shikimate → ADP + H+ + Shikimate 5-phosphate in the cytosol. Shikimate kinase (EC 2.7.1.71), encoded by k141_63_5 or k141_63_9 or k141_66_13.
- Phosphoenolpyruvate + Shikimate 5-phosphate ⇌ 5-O-(1-Carboxyvinyl)-3-phosphoshikimate + Phosphate in the cytosol. 3-phosphoshikimate 1-carboxyvinyltransferase (EC 2.5.1.19), encoded by k141_63_10 or k141_63_8 or k141_63_9.
- 5-O-(1-Carboxyvinyl)-3-phosphoshikimate → Chorismate + Phosphate in the cytosol. Chorismate synthase (EC 4.2.3.5), encoded by k141_63_7.
- Chorismate → Prephenate in the cytosol. Chorismate mutase (EC 5.4.99.5), encoded by k141_63_11 or k141_63_6.
- NAD+ + Prephenate → 3-(4-Hydroxyphenyl)pyruvate + CO2 + NADH in the cytosol. Prephenate dehydrogenase (EC 1.3.1.12), encoded by k141_63_10.
- 2-Oxoglutarate + L-Tyrosine ⇌ 3-(4-Hydroxyphenyl)pyruvate + L-Glutamate in the cytosol. Tyrosine transaminase (EC 2.6.1.1, 2.6.1.5, 2.6.1.57, 2.6.1.9), encoded by k141_42_42 or k141_60_6 or k141_74_6 or k141_74_8 or k141_78_21 or k141_79_43 or k141_8_8.
- 3-(4-Hydroxyphenyl)pyruvate + L-Glutamate → 2-Oxoglutarate + L-Tyrosine in the cytosol. Tyrosine transaminase  irreversible (EC 2.6.1.1, 2.6.1.5, 2.6.1.57, 2.6.1.9), encoded by k141_8_8.
- 2-Oxoglutarate + L-Phenylalanine ⇌ L-Glutamate + Phenylpyruvate in the cytosol. Phenylalanine transaminase (EC 2.6.1.1, 2.6.1.5, 2.6.1.57, 2.6.1.9), encoded by k141_42_42 or k141_60_6 or k141_74_6 or k141_74_8 or k141_78_21 or k141_79_43 or k141_8_8.
- NADP+ + Prephenate → 3-(4-Hydroxyphenyl)pyruvate + CO2 + NADPH in the cytosol. Prephenate dehydrogenase  NADP (EC 1.3.1.13), encoded by k141_63_10.
- H+ + Prephenate → CO2 + H2O + Phenylpyruvate in the cytosol. Prephenate dehydratase (EC 4.2.1.51, 4.2.1.91), encoded by k141_63_6.
- H+ + Indolepyruvate ⇌ CO2 + Indole 3 acetaldehyde in the cytosol. Indole 3 pyruvate decarboxylase (EC 4.1.1.43, 4.1.1.74), no gene assigned.
- Anthranilate + 5-Phospho-alpha-D-ribose 1-diphosphate → Diphosphate + N-(5-Phospho-D-ribosyl)anthranilate in the cytosol. Anthranilate phosphoribosyltransferase (EC 2.4.2.18), no gene assigned.
- N-(5-Phospho-D-ribosyl)anthranilate → 1-(2-Carboxyphenylamino)-1-deoxy-D-ribulose 5-phosphate in the cytosol. Phosphoribosylanthranilate isomerase (irreversible) (EC 5.3.1.24), no gene assigned.
- 1-(2-Carboxyphenylamino)-1-deoxy-D-ribulose 5-phosphate + H+ → C'-(3-Indolyl)-glycerol 3-phosphate + CO2 + H2O in the cytosol. Indole-3-glycerol-phosphate synthase (EC 4.1.1.48), no gene assigned.
- C'-(3-Indolyl)-glycerol 3-phosphate + L-Serine → Glyceraldehyde 3-phosphate + H2O + L-Tryptophan in the cytosol. Tryptophan synthase (indoleglycerol phosphate) (EC 4.2.1.20), no gene assigned.